One subsystem of AGORA2 Escherichia coli P0299917 10, a genome-scale metabolic model of Escherichia coli P0299917 10, version 2.01: 1145 reactions (part 3 of 5).

450. Dihydroxyvoriconazole Glucuronide diffusion extracellular to periplasm
   Dihydroxyvoriconazole Glucuronide [extracellular space] <=> Dihydroxyvoriconazole Glucuronide [periplasm]

451. Glucuronate transport in via proton symport Dihydroxyvoriconazole Glucuronide, periplasmatic
   Dihydroxyvoriconazole Glucuronide [periplasm] + H+ [periplasm] => Dihydroxyvoriconazole Glucuronide [cytosol] + H+ [cytosol]

452. beta-glucuronidase reaction product export Dihydroxyvoriconazole, periplasmatic
   Dihydroxyvoriconazole [cytosol] => Dihydroxyvoriconazole [periplasm]

453. Dihydroxyvoriconazole diffusion extracellular to periplasm
   Dihydroxyvoriconazole [extracellular space] <=> Dihydroxyvoriconazole [periplasm]

454. 2-deoxy-D-ribose diffusion extracellular to periplasm
   2-deoxy-D-ribose [extracellular space] <=> 2-deoxy-D-ribose [periplasm]

455. Deoxyribose transport via ABC system, periplasmatic
   ATP [cytosol] + 2-deoxy-D-ribose [periplasm] + H2O [cytosol] => ADP [cytosol] + 2-deoxy-D-ribose [cytosol] + H+ [cytosol] + phosphate [cytosol]

456. Deoxyuridine diffusion extracellular to periplasm
   Deoxyuridine [extracellular space] <=> Deoxyuridine [periplasm]

457. deoxyuridine transport in via proton symport, periplasmatic
   Deoxyuridine [periplasm] + H+ [periplasm] => Deoxyuridine [cytosol] + H+ [cytosol]

458. Dextrorphan O-Glucuronide diffusion extracellular to periplasm
   Dextrorphan O-Glucuronide [extracellular space] <=> Dextrorphan O-Glucuronide [periplasm]

459. Glucuronate transport in via proton symport Dextrorphan O-Glucuronide, periplasmatic
   Dextrorphan O-Glucuronide [periplasm] + H+ [periplasm] => Dextrorphan O-Glucuronide [cytosol] + H+ [cytosol]

460. beta-glucuronidase reaction product export Dextrorphan, periplasmatic
   Dextrorphan [cytosol] => Dextrorphan [periplasm]

461. Dextrorphan diffusion extracellular to periplasm
   Dextrorphan [extracellular space] <=> Dextrorphan [periplasm]

462. Efavirenz Glucuronide diffusion extracellular to periplasm
   Efavirenz Glucuronide [extracellular space] <=> Efavirenz Glucuronide [periplasm]

463. Glucuronate transport in via proton symport Efavirenz Glucuronide, periplasmatic
   Efavirenz Glucuronide [periplasm] + H+ [periplasm] => Efavirenz Glucuronide [cytosol] + H+ [cytosol]

464. beta-glucuronidase reaction product export Efavirenz, periplasmatic
   Efavirenz [cytosol] => Efavirenz [periplasm]

465. Efavirenz diffusion extracellular to periplasm
   Efavirenz [extracellular space] <=> Efavirenz [periplasm]

466. Eltrombopag Glucuronide (M2) diffusion extracellular to periplasm
   Eltrombopag Glucuronide (M2) [extracellular space] <=> Eltrombopag Glucuronide (M2) [periplasm]

467. Glucuronate transport in via proton symport Eltrombopag Glucuronide (M2), periplasmatic
   Eltrombopag Glucuronide (M2) [periplasm] + H+ [periplasm] => Eltrombopag Glucuronide (M2) [cytosol] + H+ [cytosol]

468. Eltrombopag M3 (Glucuronide Conjugate) diffusion extracellular to periplasm
   Eltrombopag M3 (Glucuronide Conjugate) [extracellular space] <=> Eltrombopag M3 (Glucuronide Conjugate) [periplasm]

469. Glucuronate transport in via proton symport Eltrombopag M3 (Glucuronide Conjugate), periplasmatic
   Eltrombopag M3 (Glucuronide Conjugate) [periplasm] + H+ [periplasm] => Eltrombopag M3 (Glucuronide Conjugate) [cytosol] + H+ [cytosol]

470. Eltrombopag M4 (Glucuronide Conjugate) diffusion extracellular to periplasm
   Eltrombopag M4 (Glucuronide Conjugate) [extracellular space] <=> Eltrombopag M4 (Glucuronide Conjugate) [periplasm]

471. Glucuronate transport in via proton symport Eltrombopag M4 (Glucuronide Conjugate), periplasmatic
   Eltrombopag M4 (Glucuronide Conjugate) [periplasm] + H+ [periplasm] => Eltrombopag M4 (Glucuronide Conjugate) [cytosol] + H+ [cytosol]

472. beta-glucuronidase reaction product export Eltrombopag, periplasmatic
   Eltrombopag [cytosol] => Eltrombopag [periplasm]

473. Eltrombopag diffusion extracellular to periplasm
   Eltrombopag [extracellular space] <=> Eltrombopag [periplasm]

474. 17beta-estradiol 3-glucosiduronic acid diffusion extracellular to periplasm
   17beta-estradiol 3-glucosiduronic acid [extracellular space] <=> 17beta-estradiol 3-glucosiduronic acid [periplasm]

475. Glucuronate transport in via proton symport estradiol-17-glucuronide, periplasmatic
   17beta-estradiol 3-glucosiduronic acid [periplasm] + H+ [periplasm] => 17beta-estradiol 3-glucosiduronic acid [cytosol] + H+ [cytosol]

476. beta-glucuronidase reaction product export estradiol, periplasmatic
   Estradiol c [cytosol] => Estradiol c [periplasm]

477. estradiol diffusion extracellular to periplasm
   Estradiol c [extracellular space] <=> Estradiol c [periplasm]

478. 16-Glucuronide-estriol diffusion extracellular to periplasm
   16-Glucuronide-estriol [extracellular space] <=> 16-Glucuronide-estriol [periplasm]

479. Glucuronate transport in via proton symport estriol-16-glucuronide, periplasmatic
   16-Glucuronide-estriol [periplasm] + H+ [periplasm] => 16-Glucuronide-estriol [cytosol] + H+ [cytosol]

480. beta-glucuronidase reaction product export estriol, periplasmatic
   Estriol c [cytosol] => Estriol c [periplasm]

481. estriol diffusion extracellular to periplasm
   Estriol c [extracellular space] <=> Estriol c [periplasm]

482. estrone 3-glucosiduronic acid diffusion extracellular to periplasm
   estrone 3-glucosiduronic acid [extracellular space] <=> estrone 3-glucosiduronic acid [periplasm]

483. Glucuronate transport in via proton symport Estrone-3-glucuronide, periplasmatic
   estrone 3-glucosiduronic acid [periplasm] + H+ [periplasm] => estrone 3-glucosiduronic acid [cytosol] + H+ [cytosol]

484. estrone diffusion extracellular to periplasm
   Estrone cytosol [extracellular space] <=> Estrone cytosol [periplasm]

485. beta-glucuronidase reaction product export estrone, periplasmatic
   Estrone cytosol [cytosol] => Estrone cytosol [periplasm]

486. etha[c] diffusion extracellular to periplasm
   Ethanolamine [extracellular space] <=> Ethanolamine [periplasm]

487. Ethanolamine transport in via proton symport, periplasmatic
   Ethanolamine [periplasm] + H+ [periplasm] => Ethanolamine [cytosol] + H+ [cytosol]

488. ethanesulfonate diffusion extracellular to periplasm
   ethanesulfonate [extracellular space] <=> ethanesulfonate [periplasm]

489. ethanesulfonate transport via ABC system, periplasmatic
   ATP [cytosol] + ethanesulfonate [periplasm] + H2O [cytosol] => ADP [cytosol] + ethanesulfonate [cytosol] + H+ [cytosol] + phosphate [cytosol]

490. ethanol diffusion extracellular to periplasm
   Ethanol [extracellular space] <=> Ethanol [periplasm]

491. ethanol reversible transport via proton symport, periplasmatic
   Ethanol [periplasm] + H+ [periplasm] <=> Ethanol [cytosol] + H+ [cytosol]

492. Ezetimibe Glucuronide diffusion extracellular to periplasm
   Ezetimibe Glucuronide [extracellular space] <=> Ezetimibe Glucuronide [periplasm]

493. Glucuronate transport in via proton symport Ezetimibe Glucuronide, periplasmatic
   Ezetimibe Glucuronide [periplasm] + H+ [periplasm] => Ezetimibe Glucuronide [cytosol] + H+ [cytosol]

494. beta-glucuronidase reaction product export Ezetimibe, periplasmatic
   Ezetimibe [cytosol] => Ezetimibe [periplasm]

495. Ezetimibe diffusion extracellular to periplasm
   Ezetimibe [extracellular space] <=> Ezetimibe [periplasm]

496. formaldehyde diffusion extracellular to periplasm
   formaldehyde [extracellular space] <=> formaldehyde [periplasm]

497. Free Diffusion, periplasmatic
   formaldehyde [periplasm] <=> formaldehyde [cytosol]

498. 5-Fluorocytosine diffusion extracellular to periplasm
   5-Fluorocytosine [extracellular space] <=> 5-Fluorocytosine [periplasm]

499. 5-fluorocytosine transport via Faciliated Diffusion, periplasmatic
   5-Fluorocytosine [periplasm] <=> 5-Fluorocytosine [cytosol]

500. Fe2+ diffusion extracellular to periplasm
   Fe2+ [extracellular space] <=> Fe2+ [periplasm]

501. iron (II) transport via ABC system, periplasmatic
   ATP [cytosol] + Fe2+ [periplasm] + H2O [cytosol] => ADP [cytosol] + Fe2+ [cytosol] + H+ [cytosol] + phosphate [cytosol]

502. Fe3+ diffusion extracellular to periplasm
   Fe3+ [extracellular space] <=> Fe3+ [periplasm]

503. iron (III) transport via ABC system, periplasmatic, EC 3.6.3.30
   ATP [cytosol] + Fe3+ [periplasm] + H2O [cytosol] => ADP [cytosol] + Fe3+ [cytosol] + H+ [cytosol] + phosphate [cytosol]

504. iron III transport, periplasmatic
   Fe3+ [periplasm] => Fe3+ [cytosol]

505. Ferrichrome diffusion extracellular to periplasm
   Ferrichrome [extracellular space] <=> Ferrichrome [periplasm]

506. Ferrichrome transport via ABC module, periplasmatic, EC 3.6.3.34
   ATP [cytosol] + Ferrichrome [periplasm] + H2O [cytosol] => ADP [cytosol] + Ferrichrome [cytosol] + H+ [cytosol] + phosphate [cytosol]

507. Folate secretion, periplasmatic
   Folate [cytosol] => Folate [periplasm]

508. Folate diffusion extracellular to periplasm
   Folate [extracellular space] <=> Folate [periplasm]

509. Formate diffusion extracellular to periplasm
   Formate [extracellular space] <=> Formate [periplasm]

510. formate transport in via proton symport, periplasmatic
   Formate [periplasm] + H+ [periplasm] <=> Formate [cytosol] + H+ [cytosol]

511. D-Fructuronate diffusion extracellular to periplasm
   D-Fructuronate [extracellular space] <=> D-Fructuronate [periplasm]

512. D-fructuronate transport via proton symport, reversible, periplasmatic
   D-Fructuronate [periplasm] + H+ [periplasm] <=> D-Fructuronate [cytosol] + H+ [cytosol]

513. D-Fructose diffusion extracellular to periplasm
   D-Fructose [extracellular space] <=> D-Fructose [periplasm]

514. D-fructose transport via PEP:Pyr PTS, periplasmatic
   D-Fructose [periplasm] + Phosphoenolpyruvate [cytosol] => D-Fructose 1-phosphate [cytosol] + Pyruvate [cytosol]

515. L-Fucose 1-phosphate diffusion extracellular to periplasm
   L-Fucose 1-phosphate [extracellular space] <=> L-Fucose 1-phosphate [periplasm]

516. Fucose 1-phosphate transport via phosphate antiport, periplasmatic
   L-Fucose 1-phosphate [periplasm] + 2 phosphate [cytosol] <=> L-Fucose 1-phosphate [cytosol] + 2 phosphate [periplasm]

517. Fumarate diffusion extracellular to periplasm
   Fumarate [extracellular space] <=> Fumarate [periplasm]

518. Fumarate transport via proton symport (2 H), periplasmatic
   Fumarate [periplasm] + 2 H+ [periplasm] => Fumarate [cytosol] + 2 H+ [cytosol]

519. Fumarate transport via diffusion, periplasmatic
   Fumarate [cytosol] <=> Fumarate [periplasm]

520. fumarate irreversible transport via symport, periplasmatic
   Fumarate [periplasm] + H+ [periplasm] => Fumarate [cytosol] + H+ [cytosol]

521. fluvstatin-glucuronide diffusion extracellular to periplasm
   fluvstatin-glucuronide [extracellular space] <=> fluvstatin-glucuronide [periplasm]

522. Glucuronate transport in via proton symport fluvstatin-glucuronide, periplasmatic
   fluvstatin-glucuronide [periplasm] + H+ [periplasm] => fluvstatin-glucuronide [cytosol] + H+ [cytosol]

523. des-isopropyl-dihydro-fluvastatin-tetranor-glucuronide diffusion extracellular to periplasm
   des-isopropyl-dihydro-fluvastatin-tetranor-glucuronide [extracellular space] <=> des-isopropyl-dihydro-fluvastatin-tetranor-glucuronide [periplasm]

524. Glucuronate transport in via proton symport des-isopropyl-dihydro-fluvastatin-tetranor-glucuronide, periplasmatic
   des-isopropyl-dihydro-fluvastatin-tetranor-glucuronide [periplasm] + H+ [periplasm] => des-isopropyl-dihydro-fluvastatin-tetranor-glucuronide [cytosol] + H+ [cytosol]

525. beta-glucuronidase reaction product export des-isopropyl-dihydro-fluvastatin-tetranor, periplasmatic
   des-isopropyl-dihydro-fluvastatin-tetranor [cytosol] => des-isopropyl-dihydro-fluvastatin-tetranor [periplasm]

526. des-isopropyl-dihydro-fluvastatin-tetranor diffusion extracellular to periplasm
   des-isopropyl-dihydro-fluvastatin-tetranor [extracellular space] <=> des-isopropyl-dihydro-fluvastatin-tetranor [periplasm]

527. beta-glucuronidase reaction product export fluvastatin, periplasmatic
   fluvastatin [cytosol] => fluvastatin [periplasm]

528. fluvastatin diffusion extracellular to periplasm
   fluvastatin [extracellular space] <=> fluvastatin [periplasm]

529. D-Glucose 6-phosphate diffusion extracellular to periplasm
   D-Glucose 6-phosphate [extracellular space] <=> D-Glucose 6-phosphate [periplasm]

530. Glucose-6-phosphate transport via phosphate antiport, periplasmatic
   D-Glucose 6-phosphate [periplasm] + 2 phosphate [cytosol] => D-Glucose 6-phosphate [cytosol] + 2 phosphate [periplasm]

531. D-Galactonate diffusion extracellular to periplasm
   D-Galactonate [extracellular space] <=> D-Galactonate [periplasm]

532. D-galactonate transport via proton symport, reversible, periplasmatic
   D-Galactonate [periplasm] + H+ [periplasm] <=> D-Galactonate [cytosol] + H+ [cytosol]

533. D-Galactarate diffusion extracellular to periplasm
   D-Galactarate [extracellular space] <=> D-Galactarate [periplasm]

534. galactarate transport in via proton symport, periplasmatic
   D-Galactarate [periplasm] + H+ [periplasm] <=> D-Galactarate [cytosol] + H+ [cytosol]

535. galactitol diffusion extracellular to periplasm
   galactitol [extracellular space] <=> galactitol [periplasm]

536. Galactitol transport via PEP:Pyr PTS, periplasmatic
   galactitol [periplasm] + Phosphoenolpyruvate [cytosol] => Galactitol 1-phosphate [cytosol] + Pyruvate [cytosol]

537. galacturonate transport in via proton symport, periplasmatic
   D-Galacturonate [cytosol] + H+ [cytosol] <=> D-Galacturonate [periplasm] + H+ [periplasm]

538. D-Galacturonate diffusion extracellular to periplasm
   D-Galacturonate [extracellular space] <=> D-Galacturonate [periplasm]

539. D-Galactose diffusion extracellular to periplasm
   D-Galactose [extracellular space] <=> D-Galactose [periplasm]

540. D-galactose transport via ABC system, periplasmatic, EC 3.6.3.17
   ATP [cytosol] + D-Galactose [periplasm] + H2O [cytosol] => ADP [cytosol] + D-Galactose [cytosol] + H+ [cytosol] + phosphate [cytosol]

541. Galactose Transport (Uniport), periplasmatic
   D-Galactose [periplasm] <=> D-Galactose [cytosol]

542. D-Galactose Transport via Proton Symport, periplasmatic
   D-Galactose [periplasm] + 2 H+ [periplasm] => D-Galactose [cytosol] + 2 H+ [cytosol]

543. D-Glucosamine diffusion extracellular to periplasm
   D-Glucosamine [extracellular space] <=> D-Glucosamine [periplasm]

544. D-glucosamine transport via PEP:Pyr PTS, periplasmatic
   D-Glucosamine [periplasm] + Phosphoenolpyruvate [cytosol] => D-Glucosamine 6-phosphate [cytosol] + Pyruvate [cytosol]

545. gamma-butyrobetaine transport, periplasmatic
   gamma-butyrobetaine [cytosol] => gamma-butyrobetaine [periplasm]

546. glucuronide-conjugate of 3-methoxy-acetaminophen diffusion extracellular to periplasm
   glucuronide-conjugate of 3-methoxy-acetaminophen [extracellular space] <=> glucuronide-conjugate of 3-methoxy-acetaminophen [periplasm]

547. Glucuronate transport in via proton symport glucuronide-conjugate of 3-methoxy-acetaminophen, periplasmatic
   glucuronide-conjugate of 3-methoxy-acetaminophen [periplasm] + H+ [periplasm] => glucuronide-conjugate of 3-methoxy-acetaminophen [cytosol] + H+ [cytosol]

548. D-gluconate diffusion extracellular to periplasm
   D-gluconate [extracellular space] <=> D-gluconate [periplasm]

549. D-gluconate transport via proton symport, reversible, periplasmatic
   D-gluconate [periplasm] + H+ [periplasm] <=> D-gluconate [cytosol] + H+ [cytosol]

550. D-glucarate(2-) diffusion extracellular to periplasm
   D-glucarate(2-) [extracellular space] <=> D-glucarate(2-) [periplasm]

551. glucarate transport in via proton symport, periplasmatic
   D-glucarate(2-) [periplasm] + H+ [periplasm] <=> D-glucarate(2-) [cytosol] + H+ [cytosol]

552. D-glucuronate diffusion extracellular to periplasm
   D-glucuronate [extracellular space] <=> D-glucuronate [periplasm]

553. glucuronate transport in via proton symport, periplasmatic
   D-glucuronate [periplasm] + H+ [periplasm] <=> D-glucuronate [cytosol] + H+ [cytosol]

554. D-glucose diffusion extracellular to periplasm
   D-glucose [extracellular space] <=> D-glucose [periplasm]

555. D-glucose transport via ABC system, periplasmatic, EC 3.6.3.17
   ATP [cytosol] + D-glucose [periplasm] + H2O [cytosol] => ADP [cytosol] + D-glucose [cytosol] + H+ [cytosol] + phosphate [cytosol]

556. D-glucose transport via PEP:Pyr PTS, periplasmatic
   D-glucose [periplasm] + Phosphoenolpyruvate [cytosol] => D-Glucose 6-phosphate [cytosol] + Pyruvate [cytosol]

557. D-glucose transport in via proton symport, periplasmatic
   D-glucose [periplasm] + H+ [periplasm] => D-glucose [cytosol] + H+ [cytosol]

558. L-glutamine diffusion extracellular to periplasm
   L-glutamine [extracellular space] <=> L-glutamine [periplasm]

559. L-glutamine transport via ABC system, periplasmatic, EC 3.6.3.21
   ATP [cytosol] + L-glutamine [periplasm] + H2O [cytosol] => ADP [cytosol] + L-glutamine [cytosol] + H+ [cytosol] + phosphate [cytosol]

560. L-glutamine reversible transport via proton symport, periplasmatic
   L-glutamine [periplasm] + H+ [periplasm] <=> L-glutamine [cytosol] + H+ [cytosol]

561. Galantamine Glucuronide diffusion extracellular to periplasm
   Galantamine Glucuronide [extracellular space] <=> Galantamine Glucuronide [periplasm]

562. Glucuronate transport in via proton symport Galantamine Glucuronide, periplasmatic
   Galantamine Glucuronide [periplasm] + H+ [periplasm] => Galantamine Glucuronide [cytosol] + H+ [cytosol]

563. beta-glucuronidase reaction product export Galantamine, periplasmatic
   Galantamine [cytosol] => Galantamine [periplasm]

564. Galantamine diffusion extracellular to periplasm
   Galantamine [extracellular space] <=> Galantamine [periplasm]

565. L-glutamate diffusion extracellular to periplasm
   L-glutamate [extracellular space] <=> L-glutamate [periplasm]

566. L-glutamate transport via ABC system, periplasmatic, EC 3.6.3.21
   ATP [cytosol] + L-glutamate [periplasm] + H2O [cytosol] => ADP [cytosol] + L-glutamate [cytosol] + H+ [cytosol] + phosphate [cytosol]

567. L-glutamate transport in via proton symport, periplasmatic
   L-glutamate [periplasm] + H+ [periplasm] => L-glutamate [cytosol] + H+ [cytosol]

568. Major Facilitator (Mfs) Tcdb:2.A.18.6.3, periplasmatic
   L-glutamate [periplasm] + Sodium [periplasm] => L-glutamate [cytosol] + Sodium [cytosol]

569. Glycyl-L-asparagine diffusion extracellular to periplasm
   Glycyl-L-asparagine [extracellular space] <=> Glycyl-L-asparagine [periplasm]

570. Glycyl-L-asparagine transport via ABC system, periplasmatic
   ATP [cytosol] + Glycyl-L-asparagine [periplasm] + H2O [cytosol] => ADP [cytosol] + Glycyl-L-asparagine [cytosol] + H+ [cytosol] + phosphate [cytosol]

571. Glycyl-L-aspartate diffusion extracellular to periplasm
   Glycyl-L-aspartate [extracellular space] <=> Glycyl-L-aspartate [periplasm]

572. Glycyl-L-aspartate transport via ABC system, periplasmatic
   ATP [cytosol] + Glycyl-L-aspartate [periplasm] + H2O [cytosol] => ADP [cytosol] + Glycyl-L-aspartate [cytosol] + H+ [cytosol] + phosphate [cytosol]

573. glycine betaine diffusion extracellular to periplasm
   glycine betaine [extracellular space] <=> glycine betaine [periplasm]

574. Glycine betaine transport via ABC system, periplasmatic
   ATP [cytosol] + glycine betaine [periplasm] + H2O [cytosol] => ADP [cytosol] + glycine betaine [cytosol] + H+ [cytosol] + phosphate [cytosol]

575. Glycine betaine transport via proton symport, reversible, periplasmatic
   glycine betaine [periplasm] + H+ [periplasm] <=> glycine betaine [cytosol] + H+ [cytosol]

576. Glycerol 3-phosphate diffusion extracellular to periplasm
   Glycerol 3-phosphate [extracellular space] <=> Glycerol 3-phosphate [periplasm]

577. sn-Glycerol 3-phosphate transport via ABC system, periplasmatic, EC 3.6.3.20
   ATP [cytosol] + Glycerol 3-phosphate [periplasm] + H2O [cytosol] => ADP [cytosol] + Glycerol 3-phosphate [cytosol] + H+ [cytosol] + phosphate [cytosol]

578. glycerol-3-phosphate transport in via proton symport irreversible, periplasmatic
   Glycerol 3-phosphate [periplasm] + H+ [periplasm] => Glycerol 3-phosphate [cytosol] + H+ [cytosol]

579. glycolate diffusion extracellular to periplasm
   glycolate [extracellular space] <=> glycolate [periplasm]

580. glycolate transport via proton symport, reversible, periplasmatic
   glycolate [periplasm] + H+ [periplasm] <=> glycolate [cytosol] + H+ [cytosol]

581. Gly-Cys diffusion extracellular to periplasm
   Gly-Cys [extracellular space] <=> Gly-Cys [periplasm]

582. Gly-Cys ABC transporter, periplasmatic
   ATP [cytosol] + Gly-Cys [periplasm] + H2O [cytosol] => ADP [cytosol] + Gly-Cys [cytosol] + H+ [cytosol] + phosphate [cytosol]

583. Glycerol diffusion extracellular to periplasm
   Glycerol [extracellular space] <=> Glycerol [periplasm]

584. Glycerol Transport via Channel, periplasmatic
   Glycerol [cytosol] <=> Glycerol [periplasm]

585. Glycyl-L-glutamine diffusion extracellular to periplasm
   Glycyl-L-glutamine [extracellular space] <=> Glycyl-L-glutamine [periplasm]

586. Glycyl-L-glutamine transport via ABC system, periplasmatic
   ATP [cytosol] + Glycyl-L-glutamine [periplasm] + H2O [cytosol] => ADP [cytosol] + Glycyl-L-glutamine [cytosol] + H+ [cytosol] + phosphate [cytosol]

587. Glycyl-L-glutamate diffusion extracellular to periplasm
   Glycyl-L-glutamate [extracellular space] <=> Glycyl-L-glutamate [periplasm]

588. Glycyl-L-glutamate transport via ABC system, periplasmatic
   ATP [cytosol] + Glycyl-L-glutamate [periplasm] + H2O [cytosol] => ADP [cytosol] + Glycyl-L-glutamate [cytosol] + H+ [cytosol] + phosphate [cytosol]

589. Glycylleucine diffusion extracellular to periplasm
   Glycylleucine [extracellular space] <=> Glycylleucine [periplasm]

590. Transport of Glycylleucine by the Apical Pept1 Amino Acid Transporters, periplasmatic
   Glycylleucine [periplasm] + H+ [periplasm] => Glycylleucine [cytosol] + H+ [cytosol]

591. Glycyl-L-methionine diffusion extracellular to periplasm
   Glycyl-L-methionine [extracellular space] <=> Glycyl-L-methionine [periplasm]

592. Glycyl-L-methionine transport via ABC system, periplasmatic
   ATP [cytosol] + Glycyl-L-methionine [periplasm] + H2O [cytosol] => ADP [cytosol] + Glycyl-L-methionine [cytosol] + H+ [cytosol] + phosphate [cytosol]

593. Glycylphenylalanine diffusion extracellular to periplasm
   Glycylphenylalanine [extracellular space] <=> Glycylphenylalanine [periplasm]

594. Glycyl-L-phenylalanine transport via ABC system, periplasmatic
   ATP [cytosol] + Glycylphenylalanine [periplasm] + H2O [cytosol] => ADP [cytosol] + Glycylphenylalanine [cytosol] + H+ [cytosol] + phosphate [cytosol]

595. Glycylproline diffusion extracellular to periplasm
   Glycylproline [extracellular space] <=> Glycylproline [periplasm]

596. Glycyl-L-proline transport via ABC system, periplasmatic
   ATP [cytosol] + Glycylproline [periplasm] + H2O [cytosol] => ADP [cytosol] + Glycylproline [cytosol] + H+ [cytosol] + phosphate [cytosol]

597. Glycyl-L-tyrosine diffusion extracellular to periplasm
   Glycyl-L-tyrosine [extracellular space] <=> Glycyl-L-tyrosine [periplasm]

598. Glycyl-L-tyrosine transport via ABC system, periplasmatic
   ATP [cytosol] + Glycyl-L-tyrosine [periplasm] + H2O [cytosol] => ADP [cytosol] + Glycyl-L-tyrosine [cytosol] + H+ [cytosol] + phosphate [cytosol]

599. Glycine diffusion extracellular to periplasm
   Glycine [extracellular space] <=> Glycine [periplasm]

600. Glycine Reversible Transport via Proton Symport, periplasmatic
   Glycine [periplasm] + H+ [periplasm] <=> Glycine [cytosol] + H+ [cytosol]

601. Gemfibrozil 1-O-Beta-Glucuronide diffusion extracellular to periplasm
   Gemfibrozil 1-O-Beta-Glucuronide [extracellular space] <=> Gemfibrozil 1-O-Beta-Glucuronide [periplasm]

602. Glucuronate transport in via proton symport Gemfibrozil 1-O-Beta-Glucuronide, periplasmatic
   Gemfibrozil 1-O-Beta-Glucuronide [periplasm] + H+ [periplasm] => Gemfibrozil 1-O-Beta-Glucuronide [cytosol] + H+ [cytosol]

603. M3 Glucuronide diffusion extracellular to periplasm
   M3 Glucuronide [extracellular space] <=> M3 Glucuronide [periplasm]

604. Glucuronate transport in via proton symport M3 Glucuronide, periplasmatic
   M3 Glucuronide [periplasm] + H+ [periplasm] => M3 Glucuronide [cytosol] + H+ [cytosol]

605. beta-glucuronidase reaction product export Gemfibrozil M3 (Benzoic Acid Metabolite), periplasmatic
   Gemfibrozil M3 (Benzoic Acid Metabolite) [cytosol] => Gemfibrozil M3 (Benzoic Acid Metabolite) [periplasm]

606. Gemfibrozil M3 (Benzoic Acid Metabolite) diffusion extracellular to periplasm
   Gemfibrozil M3 (Benzoic Acid Metabolite) [extracellular space] <=> Gemfibrozil M3 (Benzoic Acid Metabolite) [periplasm]

607. M2 Glucuronide diffusion extracellular to periplasm
   M2 Glucuronide [extracellular space] <=> M2 Glucuronide [periplasm]

608. Glucuronate transport in via proton symport M2 Glucuronide, periplasmatic
   M2 Glucuronide [periplasm] + H+ [periplasm] => M2 Glucuronide [cytosol] + H+ [cytosol]

609. beta-glucuronidase reaction product export Gemfibrozil M2 (Benzyl Alcohol Metabolite), periplasmatic
   Gemfibrozil M2 (Benzyl Alcohol Metabolite) [cytosol] => Gemfibrozil M2 (Benzyl Alcohol Metabolite) [periplasm]

610. Gemfibrozil M2 (Benzyl Alcohol Metabolite) diffusion extracellular to periplasm
   Gemfibrozil M2 (Benzyl Alcohol Metabolite) [extracellular space] <=> Gemfibrozil M2 (Benzyl Alcohol Metabolite) [periplasm]

611. M1 Glucuronide diffusion extracellular to periplasm
   M1 Glucuronide [extracellular space] <=> M1 Glucuronide [periplasm]

612. Glucuronate transport in via proton symport M1 Glucuronide, periplasmatic
   M1 Glucuronide [periplasm] + H+ [periplasm] => M1 Glucuronide [cytosol] + H+ [cytosol]

613. beta-glucuronidase reaction product export Gemfibrozil M1 (4-Ring Hydroxylated Metabolite), periplasmatic
   Gemfibrozil M1 (4-Ring Hydroxylated Metabolite) [cytosol] => Gemfibrozil M1 (4-Ring Hydroxylated Metabolite) [periplasm]

614. Gemfibrozil M1 (4-Ring Hydroxylated Metabolite) diffusion extracellular to periplasm
   Gemfibrozil M1 (4-Ring Hydroxylated Metabolite) [extracellular space] <=> Gemfibrozil M1 (4-Ring Hydroxylated Metabolite) [periplasm]

615. beta-glucuronidase reaction product export Gemfibrozil, periplasmatic
   Gemfibrozil [cytosol] => Gemfibrozil [periplasm]

616. Gemfibrozil diffusion extracellular to periplasm
   Gemfibrozil [extracellular space] <=> Gemfibrozil [periplasm]

617. Guanosine diffusion extracellular to periplasm
   Guanosine [extracellular space] <=> Guanosine [periplasm]

618. Guanosine Transport in via Proton Symport Reversible, periplasmatic
   Guanosine [periplasm] + H+ [periplasm] <=> Guanosine [cytosol] + H+ [cytosol]

619. glucuronide-thiomethyl-acetaminophen conjugate diffusion extracellular to periplasm
   glucuronide-thiomethyl-acetaminophen conjugate [extracellular space] <=> glucuronide-thiomethyl-acetaminophen conjugate [periplasm]

620. Glucuronate transport in via proton symport glucuronide-thiomethyl-acetaminophen conjugate, periplasmatic
   glucuronide-thiomethyl-acetaminophen conjugate [periplasm] + H+ [periplasm] => glucuronide-thiomethyl-acetaminophen conjugate [cytosol] + H+ [cytosol]

621. Water diffusion extracellular to periplasm
   H2O [extracellular space] <=> H2O [periplasm]

622. H2O Transport via Diffusion, periplasmatic
   H2O [periplasm] <=> H2O [cytosol]

623. hydrogen transport, periplasmatic
   Hydrogen [cytosol] <=> Hydrogen [periplasm]

624. Hydrogen diffusion extracellular to periplasm
   Hydrogen [extracellular space] <=> Hydrogen [periplasm]

625. Hexadecanoate (n-C16:0) diffusion extracellular to periplasm
   Hexadecanoate (n-C16:0) [extracellular space] <=> Hexadecanoate (n-C16:0) [periplasm]

626. Hexadecanoate transport via proton symport, periplasmatic
   H+ [periplasm] + Hexadecanoate (n-C16:0) [periplasm] => H+ [cytosol] + Hexadecanoate (n-C16:0) [cytosol]

627. hexanesulfonate diffusion extracellular to periplasm
   hexanesulfonate [extracellular space] <=> hexanesulfonate [periplasm]

628. hexanesulfonate transport via ABC system, periplasmatic
   ATP [cytosol] + H2O [cytosol] + hexanesulfonate [periplasm] => ADP [cytosol] + H+ [cytosol] + hexanesulfonate [cytosol] + phosphate [cytosol]

629. Mercury (Hg+2) ABC transporter, periplasmatic
   ATP [cytosol] + H2O [cytosol] + Hg2+ [cytosol] => ADP [cytosol] + H+ [cytosol] + Hg2+ [periplasm] + phosphate [cytosol]

630. Hg2+ diffusion extracellular to periplasm
   Hg2+ [extracellular space] <=> Hg2+ [periplasm]

631. L-histidine diffusion extracellular to periplasm
   L-histidine [extracellular space] <=> L-histidine [periplasm]

632. Transport of L-Histidine by Y+ Transporter, periplasmatic
   L-histidine [cytosol] <=> L-histidine [periplasm]

633. L-histidine transport via ABC system, periplasmatic, EC 3.6.3.21
   ATP [cytosol] + H2O [cytosol] + L-histidine [periplasm] => ADP [cytosol] + H+ [cytosol] + L-histidine [cytosol] + phosphate [cytosol]

634. L histidine transport in via proton symport, periplasmatic
   H+ [periplasm] + L-histidine [periplasm] => H+ [cytosol] + L-histidine [cytosol]

635. Hesperetin 3,7-Diglucuronide diffusion extracellular to periplasm
   Hesperetin 3,7-Diglucuronide [extracellular space] <=> Hesperetin 3,7-Diglucuronide [periplasm]

636. Glucuronate transport in via proton symport Hesperetin 3 7-Diglucuronide, periplasmatic
   H+ [periplasm] + Hesperetin 3,7-Diglucuronide [periplasm] => H+ [cytosol] + Hesperetin 3,7-Diglucuronide [cytosol]

637. Hesperetin 3-O-Glucuronide 7-Sulfate diffusion extracellular to periplasm
   Hesperetin 3-O-Glucuronide 7-Sulfate [extracellular space] <=> Hesperetin 3-O-Glucuronide 7-Sulfate [periplasm]

638. Glucuronate transport in via proton symport Hesperetin 3-O-Glucuronide 7-Sulfate, periplasmatic
   H+ [periplasm] + Hesperetin 3-O-Glucuronide 7-Sulfate [periplasm] => H+ [cytosol] + Hesperetin 3-O-Glucuronide 7-Sulfate [cytosol]

639. Hesperetin 3-O-Glucuronide (Aglycone Of Hesperidin) diffusion extracellular to periplasm
   Hesperetin 3-O-Glucuronide (Aglycone Of Hesperidin) [extracellular space] <=> Hesperetin 3-O-Glucuronide (Aglycone Of Hesperidin) [periplasm]

640. Glucuronate transport in via proton symport Hesperetin 3-O-Glucuronide (Aglycone Of Hesperidin), periplasmatic
   H+ [periplasm] + Hesperetin 3-O-Glucuronide (Aglycone Of Hesperidin) [periplasm] => H+ [cytosol] + Hesperetin 3-O-Glucuronide (Aglycone Of Hesperidin) [cytosol]

641. beta-glucuronidase reaction product export Hesperetin 3-O-Glucuronide (Aglycone Of Hesperidin), periplasmatic
   Hesperetin 3-O-Glucuronide (Aglycone Of Hesperidin) [cytosol] => Hesperetin 3-O-Glucuronide (Aglycone Of Hesperidin) [periplasm]

642. beta-glucuronidase reaction product export Hesperetin 3-O-Sulfate, periplasmatic
   Hesperetin 3-O-Sulfate [cytosol] => Hesperetin 3-O-Sulfate [periplasm]

643. Hesperetin 3-O-Sulfate diffusion extracellular to periplasm
   Hesperetin 3-O-Sulfate [extracellular space] <=> Hesperetin 3-O-Sulfate [periplasm]

644. Hesperetin 7-O-Glucuronide 3-Sulfate diffusion extracellular to periplasm
   Hesperetin 7-O-Glucuronide 3-Sulfate [extracellular space] <=> Hesperetin 7-O-Glucuronide 3-Sulfate [periplasm]

645. Glucuronate transport in via proton symport Hesperetin 7-O-Glucuronide 3-Sulfate, periplasmatic
   H+ [periplasm] + Hesperetin 7-O-Glucuronide 3-Sulfate [periplasm] => H+ [cytosol] + Hesperetin 7-O-Glucuronide 3-Sulfate [cytosol]

646. Hesperetin 7-O-Glucuronide (Aglycone Of Hesperidin) diffusion extracellular to periplasm
   Hesperetin 7-O-Glucuronide (Aglycone Of Hesperidin) [extracellular space] <=> Hesperetin 7-O-Glucuronide (Aglycone Of Hesperidin) [periplasm]

647. Glucuronate transport in via proton symport Hesperetin 7-O-Glucuronide (Aglycone Of Hesperidin), periplasmatic
   H+ [periplasm] + Hesperetin 7-O-Glucuronide (Aglycone Of Hesperidin) [periplasm] => H+ [cytosol] + Hesperetin 7-O-Glucuronide (Aglycone Of Hesperidin) [cytosol]

648. beta-glucuronidase reaction product export Hesperetin 7-O-Glucuronide (Aglycone Of Hesperidin), periplasmatic
   Hesperetin 7-O-Glucuronide (Aglycone Of Hesperidin) [cytosol] => Hesperetin 7-O-Glucuronide (Aglycone Of Hesperidin) [periplasm]

649. beta-glucuronidase reaction product export Hesperetin 7-O-Sulfate, periplasmatic
   Hesperetin 7-O-Sulfate [cytosol] => Hesperetin 7-O-Sulfate [periplasm]

650. Hesperetin 7-O-Sulfate diffusion extracellular to periplasm
   Hesperetin 7-O-Sulfate [extracellular space] <=> Hesperetin 7-O-Sulfate [periplasm]

651. beta-glucuronidase reaction product export Hesperetin, periplasmatic
   Hesperetin [cytosol] => Hesperetin [periplasm]

652. Hesperetin diffusion extracellular to periplasm
   Hesperetin [extracellular space] <=> Hesperetin [periplasm]

653. Hypoxanthine diffusion extracellular to periplasm
   Hypoxanthine [extracellular space] <=> Hypoxanthine [periplasm]

654. Hypoxanthine transport irreversible, periplasmatic
   Hypoxanthine [periplasm] => Hypoxanthine [cytosol]

655. proton diffusion extracellular to periplasm
   H+ [extracellular space] <=> H+ [periplasm]

656. ibuprofen acyl glucuronide diffusion extracellular to periplasm
   ibuprofen acyl glucuronide [extracellular space] <=> ibuprofen acyl glucuronide [periplasm]

657. Glucuronate transport in via proton symport ibuprofen acyl glucuronide, periplasmatic
   H+ [periplasm] + ibuprofen acyl glucuronide [periplasm] => H+ [cytosol] + ibuprofen acyl glucuronide [cytosol]

658. beta-glucuronidase reaction product export ibuprofen-S, periplasmatic
   ibuprofen-S [cytosol] => ibuprofen-S [periplasm]

659. ibuprofen-S diffusion extracellular to periplasm
   ibuprofen-S [extracellular space] <=> ibuprofen-S [periplasm]

660. L-Idonate diffusion extracellular to periplasm
   L-Idonate [extracellular space] <=> L-Idonate [periplasm]

661. L-idonate transport via proton symport, reversible, periplasmatic, EC 3.6.3
   H+ [periplasm] + L-Idonate [periplasm] <=> H+ [cytosol] + L-Idonate [cytosol]

662. L-isoleucine diffusion extracellular to periplasm
   L-isoleucine [extracellular space] <=> L-isoleucine [periplasm]

663. L-isoleucine transport via ABC system, periplasmatic
   ATP [cytosol] + H2O [cytosol] + L-isoleucine [periplasm] => ADP [cytosol] + H+ [cytosol] + L-isoleucine [cytosol] + phosphate [cytosol]

664. L-isoleucine reversible transport via proton symport, periplasmatic
   H+ [periplasm] + L-isoleucine [periplasm] <=> H+ [cytosol] + L-isoleucine [cytosol]

665. Indomethacin Glucuronide diffusion extracellular to periplasm
   Indomethacin Glucuronide [extracellular space] <=> Indomethacin Glucuronide [periplasm]

666. Glucuronate transport in via proton symport Indomethacin Glucuronide, periplasmatic
   H+ [periplasm] + Indomethacin Glucuronide [periplasm] => H+ [cytosol] + Indomethacin Glucuronide [cytosol]

667. beta-glucuronidase reaction product export Indomethacin, periplasmatic
   Indomethacin [cytosol] => Indomethacin [periplasm]

668. Indomethacin diffusion extracellular to periplasm
   Indomethacin [extracellular space] <=> Indomethacin [periplasm]

669. indole-3-acetate diffusion extracellular to periplasm
   indole-3-acetate [extracellular space] <=> indole-3-acetate [periplasm]

670. Indole-3-acetate transport in via proton symport reversible, periplasmatic
   H+ [periplasm] + indole-3-acetate [periplasm] <=> H+ [cytosol] + indole-3-acetate [cytosol]

671. Indole diffusion extracellular to periplasm
   Indole [extracellular space] <=> Indole [periplasm]

672. Indole transport via proton symport, reversible, periplasmatic
   H+ [periplasm] + Indole [periplasm] <=> H+ [cytosol] + Indole [cytosol]

673. Inosine diffusion extracellular to periplasm
   Inosine [extracellular space] <=> Inosine [periplasm]

674. Inosine Transport in via Proton Symport, Reversible, periplasmatic
   H+ [periplasm] + Inosine [periplasm] <=> H+ [cytosol] + Inosine [cytosol]

675. Indanyl Glucuronide M1 diffusion extracellular to periplasm
   Indanyl Glucuronide M1 [extracellular space] <=> Indanyl Glucuronide M1 [periplasm]

676. Glucuronate transport in via proton symport Indanyl Glucuronide M1, periplasmatic
   H+ [periplasm] + Indanyl Glucuronide M1 [periplasm] => H+ [cytosol] + Indanyl Glucuronide M1 [cytosol]

677. beta-glucuronidase reaction product export Indinavir, periplasmatic
   Indinavir [cytosol] => Indinavir [periplasm]

678. Indinavir diffusion extracellular to periplasm
   Indinavir [extracellular space] <=> Indinavir [periplasm]

679. Isethionic acid diffusion extracellular to periplasm
   Isethionic acid [extracellular space] <=> Isethionic acid [periplasm]

680. isethionate transport via ABC system, periplasmatic
   ATP [cytosol] + H2O [cytosol] + Isethionic acid [periplasm] => ADP [cytosol] + H+ [cytosol] + Isethionic acid [cytosol] + phosphate [cytosol]

681. Isoniazid diffusion extracellular to periplasm
   Isoniazid [extracellular space] <=> Isoniazid [periplasm]

682. Isoniazid permease, periplasmatic
   Isoniazid [periplasm] <=> Isoniazid [cytosol]

683. Isosorbide 5-Mononitrate 2-Beta-D-Glucuronide diffusion extracellular to periplasm
   Isosorbide 5-Mononitrate 2-Beta-D-Glucuronide [extracellular space] <=> Isosorbide 5-Mononitrate 2-Beta-D-Glucuronide [periplasm]

684. Glucuronate transport in via proton symport Isosorbide 5-Mononitrate 2-Beta-D-Glucuronide, periplasmatic
   H+ [periplasm] + Isosorbide 5-Mononitrate 2-Beta-D-Glucuronide [periplasm] => H+ [cytosol] + Isosorbide 5-Mononitrate 2-Beta-D-Glucuronide [cytosol]

Subsystem: Transport, periplasmatic